Phenylalanine metabolism in Escherichia coli H299
Subsystem of AGORA2 Escherichia coli H299, a genome-scale metabolic model of Escherichia coli H299, version 2.01. It holds 33 reactions and 38 genes.

1. 3-hydroxycinnamate hydroxylase (3HCINNMH), EC 1.14.13.-
   3-hydroxycinnamic acid + H+ + NADH + O2 -> 2,3-dihydroxicinnamic acid + H2O + NAD+  (cytosol)
   Genes: ECOG_RS20110
   MetaNetX MNXR156

2. 2,3-dihydroxycinnamate 1,2-dioxygenase (DHCINDO), EC 1.13.11.16
   2,3-dihydroxicinnamic acid + O2 -> H+ + 2-hydroxy-6-ketononatrienedioate  (cytosol)
   Genes: ECOG_RS20105
   MetaNetX MNXR1547

3. 2-hydroxy-6-ketononotrienedioate hydrolase (HKNTDH), EC 3.7.1.14
   H2O + 2-hydroxy-6-ketononatrienedioate -> Fumarate + H+ + 2-Oxopent-4-enoate  (cytosol)
   Genes: ECOG_RS20100
   MetaNetX MNXR79300

4. 2-oxopent-4-enoate hydratase (OP4ENH), EC 4.2.1.80
   H2O + 2-Oxopent-4-enoate -> 4-Hydroxy-2-oxopentanoate  (cytosol)
   Genes: ECOG_RS20095 or WP_000160711.1
   MetaNetX MNXR69594

5. 4-hydroxy-2-oxopentanoate aldolase (HOPNTAL), EC 4.1.3.39
   4-Hydroxy-2-oxopentanoate -> Acetaldehyde + Pyruvate  (cytosol)
   Genes: (ECOG_RS20085 or WP_001013518.1) or (WP_001013518.1 or ECOG_RS20085)
   MetaNetX MNXR2997

6. 3-(3-hydroxy-phenyl)propionate hydroxylase (3HPPPNH), EC 1.14.13.-
   3-(3-hydroxy-phenyl)propionate + H+ + NADH + O2 -> 3-(2,3-Dihydroxyphenyl)propanoate + H2O + NAD+  (cytosol)
   Genes: ECOG_RS20110
   MetaNetX MNXR162

7. 2,3-dihydroxypheylpropionate 1,2-dioxygenase (HPPPNDO), EC 1.13.11.16
   3-(2,3-Dihydroxyphenyl)propanoate + O2 -> H+ + 2-Hydroxy-6-oxonona-2,4-diene-1,9-dioate  (cytosol)
   Genes: ECOG_RS20105
   MetaNetX MNXR75896

8. 2-hydroxy-6-ketonona-2,4-dienedioic acid hydrolase (HKNDDH), EC 3.7.1.-
   H2O + 2-Hydroxy-6-oxonona-2,4-diene-1,9-dioate -> H+ + 2-Oxopent-4-enoate + Succinate  (cytosol)
   Genes: ECOG_RS20100
   MetaNetX MNXR71753

9. Cinnamate dioxygenase (CINNDO), EC 1.14.12.19, 1.14.12.-
   trans-Cinnamate + H+ + NADH + O2 -> cis-3-(3-carboxyethenyl)-3,5-cyclohexadiene-1,2-diol + NAD+  (cytosol)
   Genes: ECOG_RS08800 or (ECOG_RS29105 or ECOG_RS29100)
   MetaNetX MNXR1169

10. 2,3-dihydroxycinnamate dehydrogenase (DHCIND), EC 1.3.1.87
   cis-3-(3-carboxyethenyl)-3,5-cyclohexadiene-1,2-diol + NAD+ -> 2,3-dihydroxicinnamic acid + H+ + NADH  (cytosol)
   Genes: ECOG_RS08790
   MetaNetX MNXR1546

11. 3-deoxy-D-arabino-heptulosonate 7-phosphate synthetase (DDPA), EC 4.1.2.15
   D-Erythrose 4-phosphate + H2O + Phosphoenolpyruvate -> 2-Dehydro-3-deoxy-D-arabino-heptonate 7-phosphate + phosphate  (cytosol)
   Genes: unknown genes and (ECOG_RS18180 or ECOG_RS08490 or ECOG_RS13390)
   MetaNetX MNXR1486

12. 3-dehydroquinate synthase (DHQS), EC 4.2.3.4
   2-Dehydro-3-deoxy-D-arabino-heptonate 7-phosphate -> 3-Dehydroquinate + phosphate  (cytosol)
   Genes: WP_000439851.1 or ECOG_RS04750
   MetaNetX MNXR1594

13. 3-dehydroquinate dehydratase, irreversible (DHQTi), EC 4.2.1.10
   3-Dehydroquinate -> 3-Dehydroshikimate + H2O  (cytosol)
   Genes: ECOG_RS13445
   MetaNetX MNXR55233

14. shikimate dehydrogenase (SHK3Dr), EC 1.1.1.25
   3-Dehydroshikimate + H+ + NADPH <-> NADP+ + Shikimate  (cytosol)
   Genes: ECOG_RS05265 or ECOG_RS13450 or WP_000383469.1
   MetaNetX MNXR55917

15. shikimate:NAD+ 3-oxidoreductase (SHK3OR)
   NAD+ + Shikimate <-> 3-Dehydroshikimate + H+ + NADH  (cytosol)
   Genes: WP_000383469.1

16. shikimate kinase (SHKK), EC 2.7.1.71
   ATP + Shikimate -> ADP + H+ + Shikimate 5-phosphate  (cytosol)
   Genes: 656393.3.4436_1.peg
   MetaNetX MNXR4842

17. 3-phosphoshikimate 1-carboxyvinyltransferase (PSCVT), EC 2.5.1.19
   Phosphoenolpyruvate + Shikimate 5-phosphate <-> 5-O-(1-Carboxyvinyl)-3-phosphoshikimate + phosphate  (cytosol)
   Genes: 656393.3.1672_6.peg
   MetaNetX MNXR4464

18. chorismate synthase (CHORS), EC 4.2.3.5
   5-O-(1-Carboxyvinyl)-3-phosphoshikimate -> chorismate + phosphate  (cytosol)
   Genes: 656393.3.3364.peg
   MetaNetX MNXR1160

19. chorismate mutase (CHORM), EC 5.4.99.5
   chorismate -> Prephenate  (cytosol)
   Genes: 656393.3.1111_10.peg or 656393.3.3617_10_13.peg or 656393.3.3618_10_23.peg
   MetaNetX MNXR1159

20. L-arogenate aminotransferase (LAGAT)
   L-Arogenate + 2-Oxoglutarate <-> L-glutamate + Prephenate  (cytosol)
   Genes: ECOG_RS06215 or WP_032140334.1

21. Phenylalanine Transaminase (PHETA1), EC 2.6.1.1, 2.6.1.42, 2.6.1.5, 2.6.1.57, 2.6.1.58, 2.6.1.9
   2-Oxoglutarate + L-phenylalanine <-> L-glutamate + keto-phenylpyruvate  (cytosol)
   Genes: 656393.3.159_16.peg or 656393.3.1693_16_21.peg or 656393.3.1693_16_21.peg or 656393.3.2171_21.peg or 656393.3.3035_20.peg or 656393.3.540_21.peg
   Rhea 25155; KEGG R00694; MetaNetX MNXR102631

22. Phenylpyruvate:Oxygen Oxidoreductase (Hydroxylating, Decarboxylating) (PPOR), EC 1.13.11.27
   O2 + keto-phenylpyruvate -> 2-Hydroxyphenylacetate + CO2  (cytosol)
   Genes: ECOG_RS22500 or ECOG_RS22500
   Rhea 31110; KEGG R01372; MetaNetX MNXR103126

23. L-arogenate:2-oxoglutarate aminotransferase (LARGNAT), EC 2.6.1.57
   L-Arogenate + Oxaloacetate <-> L-aspartate + Prephenate  (cytosol)
   Genes: 656393.3.159_16.peg or 656393.3.1693_16_21.peg or 656393.3.1693_16_21.peg or 656393.3.2171_21.peg or 656393.3.3035_20.peg or 656393.3.540_21.peg
   MetaNetX MNXR8691

24. prephenate dehydratase (PPNDH), EC 4.2.1.51
   H+ + Prephenate -> CO2 + H2O + keto-phenylpyruvate  (cytosol)
   Genes: 656393.3.3617_10_13.peg
   MetaNetX MNXR4404

25. L-quinate:NADP+ 3-oxidoreductase (QUI3OR)
   NADP+ + Quinate <-> 3-Dehydroquinate + H+ + NADPH  (cytosol)
   Genes: WP_000383469.1

26. Quinate:NAD+ 5-oxidoreductase (QUI5OR)
   NAD+ + Quinate <-> 3-Dehydroquinate + H+ + NADH  (cytosol)
   Genes: WP_000383469.1

27. Melilotate 3-monooxygenase (MELTOX), EC 1.14.13.4
   H+ + Melilotate + NADH + O2 -> 3-(2,3-Dihydroxyphenyl)propanoate + H2O + NAD+  (cytosol)
   Genes: ECOG_RS20110
   MetaNetX MNXR7422

28. Phenylacetate Coenzyme A Ligase (PACCOAL), EC 6.2.1.30
   ATP + CoA + phenylacetate -> AMP + phenylacetyl-CoA(4-) + Diphosphate  (cytosol)
   Rhea 20959; KEGG R02539; MetaNetX MNXR102315

29. predicted multicomponent oxygenase/reductase subunit for phenylacetic acid degradation (PHACOAO), EC 1.14.13.149
   H2O + O2 + phenylacetyl-CoA(4-) -> cis-dihydrodiol derivative of phenylacetyl-CoA  (cytosol)

30. Beta-ketoadipyl-CoA thiolase (KACOAT2), EC 2.3.1.16
   CoA + cis-dihydrodiol derivative of phenylacetyl-CoA + H2O -> Acetyl-CoA + 3-hydroxyadipyl-CoA  (cytosol)

31. L-Phenylalanine Carboxy-Lyase (PHYCBOXL), EC 4.1.1.28, 4.1.1.53
   H+ + L-phenylalanine -> CO2 + 2-phenylethanamine  (cytosol)
   Genes: ECOG_RS01520 or WP_001005578.1
   Rhea 19720; KEGG R00699; MetaNetX MNXR102650

32. Phenylpropanoate Dioxygenase (PPPNDO), EC 1.14.12.19
   H+ + NADH + O2 + Phenylpropanoate -> cis-3-(3-carboxyethyl)-3,5-cyclohexadiene-1,2-diol + NAD+  (cytosol)
   Genes: ECOG_RS08800 or (ECOG_RS29105 or ECOG_RS29100) or (ECOG_RS08785 and ECOG_RS08795)
   MetaNetX MNXR4410

33. 2,3-dihydroxyphenylpropionate dehydrogenase (DHPPD), EC 1.3.1.87
   cis-3-(3-carboxyethyl)-3,5-cyclohexadiene-1,2-diol + NAD+ -> 3-(2,3-Dihydroxyphenyl)propanoate + H+ + NADH  (cytosol)
   Genes: ECOG_RS08790
   MetaNetX MNXR1582

Genes: ECOG_RS20110, 656393.3.1111_10.peg, 656393.3.3617_10_13.peg, 656393.3.3618_10_23.peg, 656393.3.3364.peg, ECOG_RS08800, ECOG_RS29105, ECOG_RS29100, ECOG_RS18180, ECOG_RS08490, ECOG_RS13390, ECOG_RS08790, ECOG_RS20105, WP_000439851.1, ECOG_RS04750, ECOG_RS13445, ECOG_RS20100, ECOG_RS20085, WP_001013518.1, ECOG_RS06215, WP_032140334.1, 656393.3.159_16.peg, 656393.3.1693_16_21.peg, 656393.3.2171_21.peg, 656393.3.3035_20.peg, 656393.3.540_21.peg, ECOG_RS20095, WP_000160711.1, ECOG_RS01520, WP_001005578.1, ECOG_RS22500, ECOG_RS08785, ECOG_RS08795, 656393.3.1672_6.peg, WP_000383469.1, ECOG_RS05265, ECOG_RS13450, 656393.3.4436_1.peg